Amino Acid Metabolism in Lactobacillus antri DSM 16041
Subsystem of EMBL GEMs Lactobacillus antri DSM 16041, a genome-scale metabolic model of Lactobacillus antri DSM 16041. It holds 3 reactions and 3 genes.
The model file names no subsystems; reactions are grouped by the subsystem or pathway that their identifiers have in BiGG, VMH, KEGG or MetaCyc, so a group may be only a fragment of its pathway.

1. L-alanine dehydrogenase (ALAD_L), EC 1.4.1.1
   L-Alanine + H2O + NAD+ => H+ + NADH + Ammonium + Pyruvate  (cytosol)
   Genes: WP_040458812.1 or WP_040459044.1

2. Pyridoxal-5-phosphate synthase (PLPS)
   Glyceraldehyde 3-phosphate + L-Glutamine + Alpha-D-Ribose 5-phosphate => L-Glutamate + H+ + 3 H2O + Phosphate + Pyridoxal 5'-phosphate  (cytosol)

3. Ornithine transacetylase (ORNTAC), EC 2.3.1.35
   N2-Acetyl-L-ornithine + L-Glutamate <=> N-Acetyl-L-glutamate + Ornithine  (cytosol)
   Genes: WP_007123712.1